Pathway: Nucleotide excision repair - Rhodopseudomonas palustris CGA009
KEGG pathway rpa03420
Organism: Rhodopseudomonas palustris CGA009 (Prokaryotes > Bacteria > Alphaproteobacteria > Rhodopseudomonas)
The steps and any description are KEGG's general ones. This genome's genes are matched to them by orthology.
Class: Genetic Information Processing > Replication and repair

Genes
* mfd (TX73_013805): transcription-repair coupling factor [K03723; EC 5.6.2.4]
* uvrA (TX73_014580): excinuclease ABC subunit UvrA [K03701]
* uvrB (TX73_022510): excinuclease ABC subunit UvrB [K03702]
* uvrC (TX73_006010): excinuclease ABC subunit UvrC [K03703]
* TX73_014510: ATP-dependent helicase [K03657; EC 5.6.2.4]
* TX73_018165: UvrD-helicase domain-containing protein [K03657; EC 5.6.2.4]
* polA (TX73_024545): DNA polymerase I [K02335; EC 2.7.7.7]
* ligA (TX73_018230): NAD-dependent DNA ligase LigA [K01972; EC 6.5.1.2]
